Exchange and demand reactions in an organism or community that the file does not name
Subsystem of Bifidobacterium_6 (cgj-tang/MAMBO_MCMC_run), a genome-scale metabolic model of an organism or community that the file does not name. It holds 89 reactions.

Boundary reactions, extracellular_0, both ways: met-L-ala-L; L-Valine; Ala-Leu; Mg; Gly-Cys; H+; L-methionine R-oxide; Na+; L-Glutamate; K+; Zn2+; Phosphate; Gly-Tyr; Dulcose; Cys-Gly; ala-L-glu-L; L-Methionine; XAN; D-Glucose; gly-asp-L; D-Fructose; Salicin; L-Phenylalanine; Ala-His; Gly-Leu; L-Proline; ala-L-asp-L; Maltohexaose; D-Mannitol; Glycerol; Sorbitol; Ala-Gln; L-Isoleucine; NH3; L-Arabinose; L-Glutamine; L-Leucine; Fe2+; Cl-; BIOT; gly-glu-L; Mn2+; GLUM; Gly-Gln; gly-asn-L; Cd2+; Amylotriose; Cytosine; L-Methionine S-oxide; Hg2+; Sulfate; L-alanylglycine; N-Acetyl-D-glucosamine; Thiamin; L-Tryptophan; Gly-Met; Uracil; Cu2+; Pb; Co2+; TRHL; D-Mannose; Sucrose; Maltose; Gly-Phe; Urea; ala-L-Thr-L; D-Methionine; gly-pro-L; Allantoin; Ursin; Riboflavin; L-Tyrosine; fe3; H2O; CO2; O2; Menaquinone 7; Myristic acid; ocdca; Spermidine; Heme; L-Lysine; Folate; Ca2+; Dephospho-CoA.
Boundary reactions, cytosol_0, both ways: 4-5-dihydroxy-2-3-pentanedione; glycogen(n-1); Biomass.